One subsystem of Lactobacillus crispatus CTV-05 (Tjmoutinho/Lactobacillus), a genome-scale metabolic model of Lactobacillus crispatus: 24 reactions and 1 gene.
The model file names no subsystems; reactions are grouped by the subsystem or pathway that their identifiers have in BiGG, VMH, KEGG or MetaCyc, so a group may be only a fragment of its pathway.

- ATP + L-Glutamate + tRNA-Glu => PPi + AMP + H+ + L-Glutamyl-tRNA-Glu in the cytosol. L-Glutamate:tRNA(Glu) ligase (AMP-forming) (EC 6.1.1.17, 6.1.1.24), encoded by 440496_._3_._peg_._1333.
- NADP + Cobalt-precorrin 6B => NADPH + H+ + Cobalt-precorrin 6 in the cytosol. precorrin-6A reductase (EC 1.3.1.54), no gene assigned.
- 2 H+ + Cobalt-precorrin 2 => Co2+ + Sirohydrochlorin in the cytosol. sirohydrochlorin cobalt-lyase (EC 4.99.1.3), no gene assigned.
- Sirohydrochlorin + Fe2+ => 2 H+ + Siroheme in the cytosol. S-Adenosyl-L-methionine:uroporphyrin-III C-methyltransferase (EC 4.99.1.4), no gene assigned.
- ATP + H+ + Cobinamide => Triphosphate + Adenosyl cobinamide in the cytosol. ATP:cobinamide Cobeta-adenosyltransferase (EC 2.5.1.17), no gene assigned.
- Triphosphate + Adenosyl cobyrinate diamide => ATP + H+ + Cob(I)yrinate diamide in the cytosol. ATP:cob(I)yrinic acid-a,c-diamide Cobeta-adenosyltransferase (EC 2.5.1.17), no gene assigned.
- ADP + Phosphate + H+ + Adenosyl cobinamide => ATP + 1-Aminopropan-2-ol + Adenosylcobyric acid in the cytosol. adenosylcobyric acid:(R)-1-aminopropan-2-ol ligase (ADP-forming) (EC 6.3.1.10), no gene assigned.
- 4 ADP + 4 Phosphate + 4 L-Glutamate + 4 H+ + Adenosylcobyric acid => 4 H2O + 4 ATP + 4 L-Glutamine + Adenosyl cobyrinate diamide in the cytosol. adenosylcobyric acid synthase (glutamine-hydrolysing) (EC 6.3.5.10), no gene assigned.
- ATP + Adenosyl cobinamide => ADP + H+ + Adenosyl cobinamide phosphate in the cytosol. Adenosyl cobinamide kinase (EC 2.7.1.156), no gene assigned.
- GTP + Adenosyl cobinamide phosphate => PPi + H+ + Adenosylcobinamide-GDP in the cytosol. Adenosyl cobinamide phosphate guanyltransferase (EC 2.7.7.62), no gene assigned.
- alpha-Ribazole + Adenosylcobinamide-GDP => H+ + GMP + Calomide in the cytosol. Adenosylcobalamin 5'-phosphate synthase (EC 2.7.8.26), no gene assigned.
- 2 ADP + 2 Phosphate + 2 L-Glutamate + 2 H+ + Cob(II)yrinate diamide => 2 H2O + 2 ATP + 2 L-Glutamine + Cobyrinate in the cytosol. cobyrinate:L-glutamine amido-ligase (ADP-forming) (EC 6.3.5.11), no gene assigned.
- Cobyrinate => 2 H+ + Cobalt-precorrin 8 in the cytosol. precorrin-8X methylmutase (EC 5.4.1.2, 5.4.99.60), no gene assigned.
- 2 H2O + 4 fe3 => O2 + 4 H+ + 4 Fe2+ in the cytosol. Fe(II):oxygen oxidoreductase (EC 1.16.3.1), no gene assigned.
- Heme + 2 H+ => Protoporphyrin + Fe2+ in the cytosol. protoheme ferro-lyase (protoporphyrin-forming) (EC 4.99.1.1), no gene assigned.
- 6 H2O + 2 Protoporphyrin => 3 O2 + 2 ProtoporphyrinogenIX in the cytosol. Protoporphyrinogen-IX:oxygen oxidoreductase (EC 1.3.3.4), no gene assigned.
- 2 H2O + 2 CO2 + ProtoporphyrinogenIX => O2 + 2 H+ + CoproporphyrinogenIII in the cytosol. Coproporphyrinogen:oxygen oxidoreductase(decarboxylating) (EC 1.3.3.3), no gene assigned.
- 4 CO2 + CoproporphyrinogenIII => 4 H+ + UroporphyrinogenIII in the cytosol. Uroporphyrinogen-III carboxy-lyase (EC 4.1.1.37), no gene assigned.
- 2 S-Adenosyl-L-methionine + UroporphyrinogenIII => 2 S-Adenosyl-homocysteine + H+ + Precorrin 2 in the cytosol. S-Adenosyl-L-methionine:uroporphyrin-III C-methyltransferase (EC 2.1.1.107), no gene assigned.
- S-Adenosyl-homocysteine + Cobalt-precorrin 4 => S-Adenosyl-L-methionine + Cobalt-precorrin 3 in the cytosol. precorrin-3B C17-methyltransferase (EC 2.1.1.131), no gene assigned.
- S-Adenosyl-homocysteine + H+ + Cobalt-precorrin 5 => S-Adenosyl-L-methionine + Cobalt-precorrin 4 in the cytosol. cobalt-precorrin-4 methyltransferase (EC 2.1.1.133), no gene assigned.
- NAD + Precorrin 2 => NADH + 2 H+ + Sirohydrochlorin in the cytosol. S-Adenosyl-L-methionine:uroporphyrin-III C-methyltransferase (EC 1.3.1.76), no gene assigned.
- Nicotinate ribonucleotide + Dimethylbenzimidazole => H+ + Niacin + alpha-Ribazole 5'-phosphate in the cytosol. Nicotinate-nucleotide:dimethylbenzimidazole phospho-D-ribosyltransferase (EC 2.4.2.21), no gene assigned.
- H2O + alpha-Ribazole 5'-phosphate => Phosphate + alpha-Ribazole in the cytosol. alpha-ribazole 5-phosphate phosphatase (EC 3.1.3.73), no gene assigned.

Subsystem: Porphyrin and chlorophyll metabolism